Histidine metabolism in an organism or community that the file does not name
Subsystem of lane121s003980_megahit (franciscozorrilla/soil_auxo), a genome-scale metabolic model of an organism or community that the file does not name. It holds 13 reactions and 13 genes.
The model file names no subsystems; reactions are grouped by the subsystem or pathway that their identifiers have in BiGG, VMH, KEGG or MetaCyc, so a group may be only a fragment of its pathway.

1. Allantoate amidinohydrolase  reversible, EC 3.5.3.4
   Allantoate + H2O ⇌ (-)-Ureidoglycolate + Urea  (cytosol)
   Rhea 11016, 11017; KEGG R02422; MetaNetX MNXR95767

2. Histidinol-phosphatase, EC 3.1.3.15
   H2O + L-Histidinol phosphate → L-Histidinol + Phosphate  (cytosol)
   Genes: k141_136_flag_0_multi_240_8043_len_138752_43 or k141_136_flag_0_multi_240_8043_len_138752_49
   Rhea 14465, 14466; KEGG R03013; MetaNetX MNXR100642

3. Histidinol dehydrogenase, EC 1.1.1.23
   H2O + L-Histidinol + 2 NAD+ → 3 H+ + L-Histidine + 2 NADH  (cytosol)
   Genes: k141_136_flag_0_multi_240_8043_len_138752_50
   Rhea 20641, 20642; KEGG R01158; MetaNetX MNXR100587

4. Histidase r, EC 4.3.1.3
   L-Histidine → Ammonium + Urocanate  (cytosol)
   Genes: k141_109_flag_0_multi_231_9899_len_274017_74
   Rhea 21232, 21233; KEGG R01168; MetaNetX MNXR100639

5. Urocanase, EC 4.2.1.49
   H2O + Urocanate → 4-Imidazolone-5-propanoate  (cytosol)
   Genes: k141_109_flag_0_multi_231_9899_len_274017_75
   Rhea 13101, 13102; KEGG R02914; MetaNetX MNXR105150

6. Imidazolonepropionase, EC 3.5.2.7
   4-Imidazolone-5-propanoate + H2O → N-Formimidoyl-L-glutamate  (cytosol)
   Genes: k141_109_flag_0_multi_231_9899_len_274017_232
   Rhea 23660, 23661; KEGG R02288; MetaNetX MNXR100896

7. Phosphoribosylpyrophosphate synthetase, EC 2.7.6.1
   ATP + Alpha-D-Ribose 5-phosphate ⇌ AMP + H+ + 5-Phospho-alpha-D-ribose 1-diphosphate  (cytosol)
   Genes: k141_138_flag_1_multi_278_8575_len_48767_28
   MetaNetX MNXR103215

8. ATP phosphoribosyltransferase, EC 2.4.2.17
   ATP + 5-Phospho-alpha-D-ribose 1-diphosphate → Diphosphate + 1-(5-Phosphoribosyl)-ATP  (cytosol)
   Genes: k141_136_flag_0_multi_240_8043_len_138752_51
   Rhea 18473, 18474; KEGG R01071; MetaNetX MNXR96132

9. Phosphoribosyl-ATP pyrophosphatase, EC 3.6.1.31
   H2O + 1-(5-Phosphoribosyl)-ATP → H+ + Diphosphate + 1-(5-Phosphoribosyl)-AMP  (cytosol)
   Genes: k141_136_flag_0_multi_240_8043_len_138752_44 or k141_136_flag_0_multi_240_8043_len_138752_45
   Rhea 22828, 22829; KEGG R04035; MetaNetX MNXR103155

10. Phosphoribosyl-AMP cyclohydrolase, EC 3.5.4.19
   H2O + 1-(5-Phosphoribosyl)-AMP → 1-(5-Phosphoribosyl)-5-[(5-phosphoribosylamino)methylideneamino]imidazole-4-carboxamide  (cytosol)
   Genes: k141_136_flag_0_multi_240_8043_len_138752_45
   Rhea 20049, 20050; KEGG R04037; MetaNetX MNXR103154

11. 1-(5-phosphoribosyl)-5-[(5-phosphoribosylamino)methylideneamino)imidazole-4-carboxamide isomerase, EC 5.3.1.16
   1-(5-Phosphoribosyl)-5-[(5-phosphoribosylamino)methylideneamino]imidazole-4-carboxamide ⇌ 5-[(5-phospho-1-deoxyribulos-1-ylamino)methylideneamino]-1-(5-phosphoribosyl)imidazole-4-carboxamide  (cytosol)
   Genes: k141_136_flag_0_multi_240_8043_len_138752_47
   Rhea 15469, 15470; KEGG R04640; MetaNetX MNXR103169

12. Imidazole-glycerol-3-phosphate synthase, EC 2.4.2.-, 4.1.3.-
   L-Glutamine + 5-[(5-phospho-1-deoxyribulos-1-ylamino)methylideneamino]-1-(5-phosphoribosyl)imidazole-4-carboxamide → 5-Amino-1-(5-Phospho-D-ribosyl)imidazole-4-carboxamide + D-erythro-1-(Imidazol-4-yl)glycerol 3-phosphate + L-Glutamate + H+  (cytosol)
   Genes: k141_136_flag_0_multi_240_8043_len_138752_46 or (k141_136_flag_0_multi_240_8043_len_138752_46 and k141_136_flag_0_multi_240_8043_len_138752_48)
   Rhea 24793, 24794; KEGG R04558; MetaNetX MNXR100811

13. Imidazoleglycerol-phosphate dehydratase, EC 4.2.1.19
   D-erythro-1-(Imidazol-4-yl)glycerol 3-phosphate → H2O + 3-(Imidazol-4-yl)-2-oxopropyl phosphate  (cytosol)
   Genes: k141_136_flag_0_multi_240_8043_len_138752_49
   Rhea 11040, 11041; KEGG R03457; MetaNetX MNXR100813

Genes: k141_136_flag_0_multi_240_8043_len_138752_51, k141_109_flag_0_multi_231_9899_len_274017_74, k141_136_flag_0_multi_240_8043_len_138752_50, k141_136_flag_0_multi_240_8043_len_138752_43, k141_136_flag_0_multi_240_8043_len_138752_49, k141_136_flag_0_multi_240_8043_len_138752_46, k141_136_flag_0_multi_240_8043_len_138752_48, k141_109_flag_0_multi_231_9899_len_274017_232, k141_136_flag_0_multi_240_8043_len_138752_45, k141_136_flag_0_multi_240_8043_len_138752_44, k141_136_flag_0_multi_240_8043_len_138752_47, k141_138_flag_1_multi_278_8575_len_48767_28, k141_109_flag_0_multi_231_9899_len_274017_75